Cardiolipin Biosynthesis CL(10:0/10:0/i-22:0/23:0) (SMP0597694)

Organism: Rattus norvegicus
Category: Metabolite Pathway / Metabolic
Propagated by homology from SMP0175861

Description:
Cardiolipin (CL) is an important component of the inner mitochondrial membrane where it constitutes about 20% of the total lipid composition. It is essential for the optimal function of numerous enzymes that are involved in mitochondrial energy metabolism (Wikipedia). Cardiolipin biosynthesis occurs mainly in the mitochondria, but there also exists an alternative synthesis route for CDP-diacylglycerol that takes place in the endoplasmic reticulum. This second route may supplement this pathway. All membrane-localized enzymes are coloured dark green in the image. First, dihydroxyacetone phosphate (or glycerone phosphate) from glycolysis is used by the cytosolic enzyme glycerol-3-phosphate dehydrogenase [NAD(+)] to synthesize sn-glycerol 3-phosphate. Second, the mitochondrial outer membrane enzyme glycerol-3-phosphate acyltransferase esterifies an acyl-group to the sn-1 position of sn-glycerol 3-phosphate to form 1-acyl-sn-glycerol 3-phosphate (lysophosphatidic acid or LPA). Third, the enzyme 1-acyl-sn-glycerol-3-phosphate acyltransferase converts LPA into phosphatidic acid (PA or 1,2-diacyl-sn-glycerol 3-phosphate) by esterifying an acyl-group to the sn-2 position of the glycerol backbone. PA is then transferred to the inner mitochondrial membrane to continue cardiolipin synthesis. Fourth, magnesium-dependent phosphatidate cytidylyltransferase catalyzes the conversion of PA into CDP-diacylglycerol. Fifth, CDP-diacylglycerol--glycerol-3-phosphate 3-phosphatidyltransferase synthesizes phosphatidylglycerophosphate (PGP). Sixth, phosphatidylglycerophosphatase and protein-tyrosine phosphatase dephosphorylates PGP to form phosphatidylglycerol (PG). Last, cardiolipin synthase catalyzes the synthesis of cardiolipin by transferring a phosphatidyl group from a second CDP-diacylglycerol to PG. It requires a divalent metal cation cofactor.

References:
PMID 15057822, PMID 22673903, PMID 15489334, PMID 15632090